AGORA2 Escherichia coli PA2: Bile acid metabolism
Organism: Escherichia coli PA2
3 reactions.

1. 7-alpha-hydroxysteroid dehydrogenase
   Cholate + NAD+ ⇌ 3alpha,12alpha-Dihydroxy-7-oxo-5beta-cholanate + H+ + NADH  (cytosol)

2. 7-alpha hydroxysteroid dehydrogenase, NAD+ dependent, cholate specific, periplasmatic
   Cholate [periplasm] + NAD+ [cytosol] ⇌ 3alpha,12alpha-Dihydroxy-7-oxo-5beta-cholanate [periplasm] + H+ [cytosol] + NADH [cytosol]

3. 7-alpha hydroxysteroid dehydrogenase, NAD+ dependent, chenodeoxycholate specific, periplasmatic
   chenodeoxycholate [periplasm] + NAD+ [cytosol] ⇌ 7-Dehydrochenodeoxycholate [periplasm] + H+ [cytosol] + NADH [cytosol]